# alpha-Linolenic acid metabolism - Staphylococcus aureus subsp. aureus MW2 (CA-MRSA)
KEGG pathway sam00592
Organism: Staphylococcus aureus subsp. aureus MW2 (CA-MRSA) (Prokaryotes > Bacteria > Bacilli > Staphylococcus)
Derived from the reference map by orthology, which does not show that the pathway is active here.
Class: Metabolism > Lipid metabolism

## Reactions
* 3-Oxo-OPC8-CoA => OPC6-CoA. OPC6-CoA + Acetyl-CoA <=> CoA + 3-Oxo-OPC8-CoA (R07891, EC 2.3.1.16). Catalysed by acetyl-CoA acyltransferase: ORFID:MW0207 (MW0207).
* 3-Oxo-OPC6-CoA => OPC4-CoA. OPC4-CoA + Acetyl-CoA <=> CoA + 3-Oxo-OPC6-CoA (R07895, EC 2.3.1.16). Catalysed by acetyl-CoA acyltransferase: ORFID:MW0207.
* 3-Oxo-OPC4-CoA => (+)-7-Isojasmonic acid CoA. (+)-7-Isojasmonic acid CoA + Acetyl-CoA <=> CoA + 3-Oxo-OPC4-CoA (R07899, EC 2.3.1.16). Catalysed by acetyl-CoA acyltransferase: ORFID:MW0207.
